Glycine, serine, alanine, and threonine metabolism in Staphylococcus aureus B40723
Subsystem of AGORA2 Staphylococcus aureus B40723, a genome-scale metabolic model of Staphylococcus aureus B40723, version 2.01. It holds 22 reactions and 23 genes.

- L-aspartate + ATP -> 4-Phospho-L-aspartate + ADP in the cytosol. aspartate kinase, irreversible, encoded by 1157037.3.1240.peg or 1157037.3.1305.peg.
- L-Aspartate 4-semialdehyde + Nicotinamide adenine dinucleotide phosphate + hydrogenphosphate <-> 4-Phospho-L-aspartate + proton + Nicotinamide adenine dinucleotide phosphate - reduced in the cytosol. aspartate-semialdehyde dehydrogenase (EC 1.2.1.11), encoded by 1157037.3.1306_2.peg.
- Choline + Nicotinamide adenine dinucleotide -> betaine aldehyde + proton + Nicotinamide adenine dinucleotide - reduced in the cytosol. choline dehydrogenase (EC 1.1.1.-, 1.1.1.1), encoded by U1G_RS09685.
- betaine aldehyde + Water + Nicotinamide adenine dinucleotide -> glycine betaine + 2 proton + Nicotinamide adenine dinucleotide - reduced in the cytosol. betaine-aldehyde dehydrogenase (EC 1.2.1.8), encoded by U1G_RS09690.
- betaine aldehyde + Water + Nicotinamide adenine dinucleotide phosphate -> glycine betaine + 2 proton + Nicotinamide adenine dinucleotide phosphate - reduced in the cytosol. betaine-aldehyde dehydrogenase (EC 1.2.1.8), encoded by U1G_RS09690.
- proton + 3-hydroxypyruvate + Nicotinamide adenine dinucleotide - reduced <-> D-glycerate + Nicotinamide adenine dinucleotide in the cytosol. glycerate dehydrogenase (EC 1.1.1.29), encoded by U1G_RS08180 or U1G_RS12800.
- proton + 3-hydroxypyruvate + Nicotinamide adenine dinucleotide phosphate - reduced <-> D-glycerate + Nicotinamide adenine dinucleotide phosphate in the cytosol. Glycerate dehydrogenase (NADP) (EC 1.1.1.79, 1.1.1.81), encoded by U1G_RS12800 or U1G_RS08180.
- L-homoserine + Nicotinamide adenine dinucleotide <-> L-Aspartate 4-semialdehyde + proton + Nicotinamide adenine dinucleotide - reduced in the cytosol. homoserine dehydrogenase (NADH) (EC 1.1.1.3), encoded by 1157037.3.1241.peg.
- L-homoserine + Nicotinamide adenine dinucleotide phosphate <-> L-Aspartate 4-semialdehyde + proton + Nicotinamide adenine dinucleotide phosphate - reduced in the cytosol. homoserine dehydrogenase (NADPH) (EC 1.1.1.3), encoded by 1157037.3.1241.peg.
- ATP + L-homoserine -> ADP + proton + O-phosphonato-L-homoserine(2-) in the cytosol. homoserine kinase (EC 2.7.1.39), encoded by 1157037.3.1243_6.peg.
- Water + O-phosphonato-L-homoserine(2-) -> hydrogenphosphate + L-threonine in the cytosol. Threonine Synthase (EC 4.2.3.1), encoded by 1157037.3.1242.peg.
- L-threonine -> Acetaldehyde + Glycine in the cytosol. Threonine aldolase, encoded by 1157037.3.1229.peg.
- Glycine + proton + Lipoylprotein -> S-Aminomethyldihydrolipoylprotein + Carbon dioxide in the cytosol. glycine-cleavage complex (EC 1.4.4.2), encoded by U1G_RS15770 or U1G_RS15775.
- S-Aminomethyldihydrolipoylprotein + 5,6,7,8-Tetrahydrofolate -> Dihydrolipolprotein + 5,10-Methylenetetrahydrofolate + Ammonium in the cytosol. glycine cleavage complex (EC 2.1.2.10), encoded by U1G_RS12315 and U1G_RS15780.
- Dihydrolipolprotein + Nicotinamide adenine dinucleotide -> proton + Lipoylprotein + Nicotinamide adenine dinucleotide - reduced in the cytosol. glycine-cleavage complex (EC 1.8.1.4), encoded by (U1G_RS12315 and unknown gene) or (U1G_RS15775 and U1G_RS12315 and U1G_RS15770).
- L-serine + 5,6,7,8-Tetrahydrofolate <-> Glycine + Water + 5,10-Methylenetetrahydrofolate in the cytosol. Glycine Hydroxymethyltransferase, Reversible (EC 2.1.2.1), encoded by 1157037.3.2044.peg.
- Acetyl-CoA + Glycine -> L-2-amino-3-oxobutanoic acid + Coenzyme A in the cytosol. glycine C-acetyltransferase irreversible, encoded by 1157037.3.486_4.peg.
- Nicotinamide adenine dinucleotide + L-threonine -> L-2-amino-3-oxobutanoic acid + proton + Nicotinamide adenine dinucleotide - reduced in the cytosol. L-threonine dehydrogenase (EC 1.1.1.103), encoded by 1157037.3.489.peg.
- L-threonine -> 2-Oxobutanoate + Ammonium in the cytosol. L-Threonine Deaminase (EC 4.3.1.19), encoded by 1157037.3.1349_2.peg or 1157037.3.1993_3.peg.
- 3-Phospho-D-glycerate + Nicotinamide adenine dinucleotide <-> 3-phosphonatooxypyruvate(3-) + proton + Nicotinamide adenine dinucleotide - reduced in the cytosol. 3-Phospho-D-glycerateNAD+ 2-oxidoreductase (EC 1.1.1.95), encoded by U1G_RS16680.
- 3-phosphonatooxypyruvate(3-) + L-glutamate -> 2-Oxoglutarate + O-Phospho-L-serine in the cytosol. Phosphoserine Transaminase (EC 2.6.1.52), encoded by 1157037.3.1634_3.peg.
- Water + O-Phospho-L-serine -> hydrogenphosphate + L-serine in the cytosol. Phosphoserine Phosphatase (L-Serine) (EC 3.1.3.3), encoded by 1157037.3.1636_4.peg.